peptidoglycan maturation (meso-diaminopimelate containing) in an organism or community that the file does not name
Subsystem of Oscillatoria-nigro-viridis (paromita98/RECONSTRUCTION-OF-GENOME-SCALE-METABOLIC-MODEL), a genome-scale metabolic model of an organism or community that the file does not name. It holds 10 reactions and 2 genes.

1. murein D,D-carboxypeptidase (murein5p5p) (periplasm), EC 3.4.16.4
   H2O + two linked disacharide pentapeptide murein units (uncrosslinked, middle of chain) ⇌ D-Alanine + two linked disacharide pentapeptide and tetrapeptide murein units (uncrosslinked, middle of chain)  (cytosol)
   Genes: NC_019729_1_3663741_3662089 or NC_019729_1_6447987_6449618

2. murein D,D-carboxypeptidase (murein5px4p) (periplasm), EC 3.4.16.4
   D-Alanine + two disacharide linked murein units, tetrapeptide corsslinked tetrapeptide (A2pm->D-ala) (middle of chain) → H2O + two disacharide linked murein units, pentapeptide crosslinked tetrapeptide (A2pm->D-ala) (middle of chain)  (cytosol)
   Genes: NC_019729_1_3663741_3662089 or NC_019729_1_6447987_6449618

3. murein L,D-carboxypeptidase (murein5px4p) (periplasm), EC 3.4.17.13
   H2O + two disacharide linked murein units, pentapeptide crosslinked tetrapeptide (A2pm->D-ala) (middle of chain) ⇌ Ala-Ala + two disacharide linked murein units, tripeptide crosslinked tetrapeptide (A2pm->D-ala) (middle of chain)  (cytosol)

4. murein L,D-carboxypeptidase (murein5p5p) (periplasm), EC 3.4.17.13
   H2O + two linked disacharide pentapeptide murein units (uncrosslinked, middle of chain) ⇌ Ala-Ala + two linked disacharide pentapeptide and tripeptide murein units (uncrosslinked, middle of chain)  (cytosol)

5. murein D,D-carboxypeptidase (murein5p3p) (periplasm), EC 3.4.16.4
   H2O + two linked disacharide pentapeptide and tripeptide murein units (uncrosslinked, middle of chain) ⇌ D-Alanine + two linked disacharide tetrapeptide and tripeptide murein units (uncrosslinked, middle of chain)  (cytosol)
   Genes: NC_019729_1_3663741_3662089 or NC_019729_1_6447987_6449618

6. murein D,D-carboxypeptidase (murein5px4px4p) (periplasm), EC 3.4.16.4
   D-Alanine + three disacharide linked murein units (tetrapeptide crosslinked tetrapeptide (A2pm->D-ala) & tetrapeptide corsslinked tetrapeptide (A2pm->D-ala)) (middle of chain) → H2O + three disacharide linked murein units (pentapeptide crosslinked tetrapeptide (A2pm->D-ala) tetrapeptide corsslinked tetrapeptide (A2pm->D-ala)) (middle of chain)  (cytosol)
   Genes: NC_019729_1_3663741_3662089 or NC_019729_1_6447987_6449618

7. murein D,D-carboxypeptidase (murein5p4p) (periplasm), EC 3.4.16.4
   H2O + two linked disacharide pentapeptide and tetrapeptide murein units (uncrosslinked, middle of chain) ⇌ D-Alanine + two linked disacharide tetrapeptide murein units (uncrosslinked, middle of chain)  (cytosol)
   Genes: NC_019729_1_3663741_3662089 or NC_019729_1_6447987_6449618

8. murein L,D-carboxypeptidase (murein4p4p) (periplasm), EC 3.4.17.13
   H2O + two linked disacharide tetrapeptide murein units (uncrosslinked, middle of chain) ⇌ D-Alanine + two linked disacharide tetrapeptide and tripeptide murein units (uncrosslinked, middle of chain)  (cytosol)

9. murein L,D-carboxypeptidase (murein4p3p) (periplasm), EC 3.4.17.13
   H2O + two linked disacharide tetrapeptide and tripeptide murein units (uncrosslinked, middle of chain) ⇌ D-Alanine + two linked disacharide tripeptide murein units (uncrosslinked, middle of chain)  (cytosol)

10. murein L,D-carboxypeptidase (murein5px3p) (periplasm), EC 3.4.17.13
   H2O + two disacharide linked murein units, pentapeptide corsslinked tripeptide (A2pm->A2pm) (middle of chain) → Ala-Ala + two disacharide linked murein units, tripeptide crosslinked tripeptide (A2pm->A2pm) (middle of chain)  (cytosol)